Cardiolipin Biosynthesis CL(a-13:0/i-15:0/18:2(9Z,11Z)/25:0) (PW406468)

Organism: Homo sapiens
Category: Metabolic

Summary:
Cardiolipin (CL) is an important component of the inner mitochondrial membrane where it constitutes about 20% of the total lipid composition. It is essential for the optimal function of numerous enzymes that are involved in mitochondrial energy metabolism (Wikipedia). Cardiolipin biosynthesis occurs mainly in the mitochondria, but there also exists an alternative synthesis route for CDP-diacylglycerol that takes place in the endoplasmic reticulum. This second route may supplement this pathway. All membrane-localized enzymes are coloured dark green in the image. First, dihydroxyacetone phosphate (or glycerone phosphate) from glycolysis is used by the cytosolic enzyme glycerol-3-phosphate dehydrogenase [NAD(+)] to synthesize sn-glycerol 3-phosphate. Second, the mitochondrial outer membrane enzyme glycerol-3-phosphate acyltransferase esterifies an acyl-group to the sn-1 position of sn-glycerol 3-phosphate to form 1-acyl-sn-glycerol 3-phosphate (lysophosphatidic acid or LPA). Third, the enzyme 1-acyl-sn-glycerol-3-phosphate acyltransferase converts LPA into phosphatidic acid (PA or 1,2-diacyl-sn-glycerol 3-phosphate) by esterifying an acyl-group to the sn-2 position of the glycerol backbone. PA is then transferred to the inner mitochondrial membrane to continue cardiolipin synthesis. Fourth, magnesium-dependent phosphatidate cytidylyltransferase catalyzes the conversion of PA into CDP-diacylglycerol. Fifth, CDP-diacylglycerol--glycerol-3-phosphate 3-phosphatidyltransferase synthesizes phosphatidylglycerophosphate (PGP). Sixth, phosphatidylglycerophosphatase and protein-tyrosine phosphatase dephosphorylates PGP to form phosphatidylglycerol (PG). Last, cardiolipin synthase catalyzes the synthesis of cardiolipin by transferring a phosphatidyl group from a second CDP-diacylglycerol to PG. It requires a divalent metal cation cofactor.

Reactions among these elements:
1. Dihydroxyacetone phosphate + NADH => Glycerol 3-phosphate + NAD; catalyst: Glycerol-3-phosphate dehydrogenase [NAD(+)], cytoplasmic (GPD1)
2. Anteisotridecanoyl-CoA + Glycerol 3-phosphate => Coenzyme A + LysoPA(a-13:0/0:0); catalyst: Glycerol-3-phosphate acyltransferase (GPAM)
3. LysoPA(a-13:0/0:0) + Isopentadecanoyl-CoA => PA(a-13:0/i-15:0) + Coenzyme A; catalyst: 1-Acyl-sn-glycerol-3-phosphate acyltransferase epsilon (AGPAT5)
4. Cytidine triphosphate + PA(a-13:0/i-15:0) => Pyrophosphate + CDP-DG(a-13:0/i-15:0); catalyst: Phosphatidate cytidylyltransferase 2 (CDS2)
5. CDP-DG(a-13:0/i-15:0) + Glycerol 3-phosphate => PGP(a-13:0/i-15:0) + Cytidine monophosphate; catalyst: CDP-diacylglycerol--glycerol-3-phosphate 3-phosphatidyltransferase, mitochondrial (PGS1)

Proteins:
Glycerol-3-phosphate dehydrogenase [NAD(+)], cytoplasmic (GPD1, P21695); 1-Acyl-sn-glycerol-3-phosphate acyltransferase epsilon (AGPAT5, Q9NUQ2); Phosphatidate cytidylyltransferase 2 (CDS2, O95674); CDP-diacylglycerol--glycerol-3-phosphate 3-phosphatidyltransferase, mitochondrial (PGS1, Q32NB8); Phosphatidylglycerophosphatase and protein-tyrosine phosphatase 1 (PTPMT1, Q8WUK0); Cardiolipin synthase (CRLS1, Q9UJA2); Glycerol-3-phosphate acyltransferase

Genes in the diagram:
GPAM

Metabolites:
Anteisotridecanoyl-CoA; CDP-DG(a-13:0/i-15:0); Coenzyme A; Cytidine monophosphate; Cytidine triphosphate; Dihydroxyacetone phosphate; Glycerol 3-phosphate; Hydrogen Ion; Isopentadecanoyl-CoA; LysoPA(a-13:0/0:0); NAD; NADH; PA(a-13:0/i-15:0); PG(16:0/16:0); PGP(a-13:0/i-15:0); Phosphate; Pyrophosphate; Water

References:
PMID 16678169, PMID 21173190, PMID 22409430, PMID 16460752